S17_minglc_871_04-11-2021 (andreas-wagner-uzh/community-assembly-2022): Benzoate degradation
Organism: an organism or community that the file does not name
14 reactions.
The model file names no subsystems; reactions are grouped by the subsystem or pathway that their identifiers have in BiGG, VMH, KEGG or MetaCyc, so a group may be only a fragment of its pathway.

reaction | equation | compartment | EC | gene rule | PMID
R03307: 2-Carboxy-2,5-dihydro-5-oxofuran-2-acetate lyase (decyclizing) | 4-Carboxymuconolactone <=> 3-Carboxy-cis,cis-muconate | cytosol | - | - | -
R01296: 4-hydroxybenzoate,NAD(P)H:oxygen oxidoreductase (3-hydroxylating) | NADH + O2 + H+ + 4hbz => H2O + NAD + Protocatechuate | cytosol | - | - | -
R07839: rxn07630 | 4-Oxalomesaconate <=> 4-Carboxy-2-hydroxyhexa-2,4-dienedioate | cytosol | - | - | -
R02589: 3-hydroxybenzoate,NADH:oxygen oxidoreductase (6-hydroxylating) | NADH + O2 + H+ + 3-Hydroxybenzoate => H2O + NAD + Gentisate | cytosol | - | - | -
R01422: Benzoate:CoA ligase (AMP-forming) | ATP + CoA + Benzoate => PPi + AMP + Benzoyl-CoA | cytosol | - | - | -
R03470: 4-Carboxymuconolactone carboxy-lyase | 4-Carboxymuconolactone <=> CO2 + 3-oxoadipate-enol-lactone | cytosol | - | - | -
R02991: 4-Carboxymethylbut-3-en-4-olide enol-lactonohydrolase | H2O + 3-oxoadipate-enol-lactone => 3-Oxoadipate | cytosol | - | - | -
R00008: 4-Hydroxy-4-methyl-2-oxoglutarate pyruvate-lyase | Parapyruvate <=> 2 Pyruvate | cytosol | - | - | -
R02989: 3-oxoadipate:NADP+ oxidoreductase | NADPH + H+ + Maleylacetate => NADP + 3-Oxoadipate | cytosol | - | - | -
R04279: 2-Hydroxy-2-hydropyrone-4,6-dicarboxylate:NADP+ 6-oxidoreductase | NADP + 2-Hydroxy-2-hydropyrone-4,6-dicarboxylate => NADPH + H+ + 2-Pyrone-4,6-dicarboxylate | cytosol | - | - | -
R00350: 4-Hydroxy-4-carboxymethyl-2-oxoglutarate pyruvate-lyase | 4-Carboxy-4-hydroxy-2-oxoadipate => Pyruvate + Oxaloacetate | cytosol | - | - | -
R01976: (S)-3-Hydroxybutanoyl-CoA:NADP+ oxidoreductase | NADP + 3hbcoa => NADPH + H+ + aacoa | cytosol | - | - | -
R00821: 2,3-Dihydroxybenzoate carboxy-lyase | 23dhb => CO2 + Catechol | cytosol | - | - | -
R00817: Catechol:oxygen 1,2-oxidoreductase(decyclizing) | O2 + Catechol => cis,cis-Muconate | cytosol | - | - | -